biomass (sysbiolux/ISB705MetabolicNetworkModeling): Lysine metabolism
Organism: Homo sapiens
8 reactions and 8 genes.

reaction | equation | compartment | EC | gene rule | PMID
2OXOADOXm: "2-Oxoadipate:Lipoamde 2-Oxidoreductase (Decarboxylating And Acceptor-Succinylating), Mitochondrial" | NAD + Oxoadipic acid + Coenzyme A -> NADH + Carbon dioxide + Glutaryl-CoA | mitochondrion | 1.2.1.52, 1.2.4.2, 1.8.1.4, 2.3.1.61 | (OGDH and DLD and PDHX and DLST) or (OGDH and DLD and PDHX and DLST) | -
TD2GLTRCOAm: "Acyl Coenzyme A Dehydrogenase for Glutaryl Coenzyme A, Forming Trans-Delta-2-Glutaryl Coenzyme A" | Glutaryl-CoA + FAD -> FADH + Trans-Delta-2-Glutaryl Coenzyme A | mitochondrion | - | - | -
3HGLUTCOAm: "Acyl Coenzyme A Dehydrogenase for Glutaryl Coenzyme A, Forming 3-Hydroxy-Glutaryl Coenzyme A" | Water + Trans-Delta-2-Glutaryl Coenzyme A -> 3-Hydroxy-Glutaryl Coenzyme A | mitochondrion | - | - | -
3OHGLUTACm: Formation of 3-Hydroxy-Glutarate | Water + 3-Hydroxy-Glutaryl Coenzyme A -> Hydrogen Ion + Coenzyme A + 3-Hydroxy-Glutarate | mitochondrion | - | - | -
TMLYSOX: Trimethyllysine Dioxygenase | Oxoglutaric acid + Oxygen + "N6,N6,N6-Trimethyl-L-lysine" -> Carbon dioxide + Succinic acid + "3-Hydroxy-N6,N6,N6-trimethyl-L-lysine" | cytosol | 1.14.11.8 | TMLHE | -
GHMT3: Glycine Hydroxymethyltransferase | Hydrogen Ion + "3-Hydroxy-N6,N6,N6-trimethyl-L-lysine" -> Glycine + 4-Trimethylammoniobutanal | cytosol | 4.1.2.- | SHMT1 or SHMT1 | -
TMABADH: 4-Trimethylaminobutyraldehyde Dehydrogenase | NAD + Water + 4-Trimethylammoniobutanal -> 2 Hydrogen Ion + NADH + 4-Trimethylammoniobutanoic acid | cytosol | 1.2.1.47 | ALDH9A1 | -
BBHOX: "4-Trimethylammoniobutanoate, 2-Oxoglutarate:Oxygen Oxidoreductase (3-Hydroxylating)" | Oxoglutaric acid + Oxygen + 4-Trimethylammoniobutanoic acid -> Carbon dioxide + L-Carnitine + Succinic acid | cytosol | 1.14.11.1 | BBOX1 | -

Genes: OGDH, DLD, PDHX, DLST, BBOX1, SHMT1, ALDH9A1, TMLHE